SRR9206471.asm1 (Gibbons-Lab/2021_microbiome_course_data): Amino acid metabolism: Valine, Leucine and Isoleucine biosynthesis
Organism: an organism or community that the file does not name
3 reactions and 3 genes.
The model file names no subsystems; reactions are grouped by the subsystem or pathway that their identifiers have in BiGG, VMH, KEGG or MetaCyc, so a group may be only a fragment of its pathway.

1. Acetolactate synthase (step 2) (ACLSb)
   2-(alpha-Hydroxyethyl)thiamine diphosphate + Pyruvate → (S)-2-Acetolactate + Thiamine diphosphate  (cytosol)
   Genes: k141_27_128 or k141_41_21

2. Ketol-acid reductoisomerase (KARI_1)
   (S)-2-Aceto-2-hydroxybutanoate → (R)-3-Hydroxy-3-methyl-2-oxopentanoate  (cytosol)
   Genes: k141_27_125

3. Ketol-acid reductoisomerase, (R)-2,3-Dihydroxy-3-methylpentanoate forming (KARI_23dhmp_1)
   (R)-3-Hydroxy-3-methyl-2-oxopentanoate + H+ + NADPH → (R)-2,3-Dihydroxy-3-methylpentanoate + NADP+  (cytosol)
   Genes: k141_27_125